Roseibacterium-elongatum (paromita98/RECONSTRUCTION-OF-GENOME-SCALE-METABOLIC-MODEL): L-valine degradation III (oxidative Stickland reaction)
Organism: Roseicyclus elongatus
4 reactions and 1 gene.

1. L-Leucine:2-oxoglutarate aminotransferase, EC 2.6.1.42
   2-Oxoglutarate + L-Leucine <=> L-Glutamate + 4MOP  (cytosol)
   Genes: NZ_CP004372_1_1203467_1204297

2. L-Valine:2-oxoglutarate aminotransferase, EC 2.6.1.42
   2-Oxoglutarate + L-Valine <=> L-Glutamate + 3-Methyl-2-oxobutanoate  (cytosol)
   Genes: NZ_CP004372_1_1203467_1204297

3. L-Isoleucine:2-oxoglutarate aminotransferase, EC 2.6.1.42
   2-Oxoglutarate + L-Isoleucine <=> L-Glutamate + 3MOP  (cytosol)
   Genes: NZ_CP004372_1_1203467_1204297

4. 2-oxobutanoate:ferredoxin 2-oxidoreductase (CoA-propionylating), EC 1.2.7.1, 1.2.7.2
   CoA + 2-Oxobutyrate + 2 Oxidizedferredoxin => H+ + CO2 + Propionyl-CoA + 2 Reducedferredoxin  (cytosol)